AGORA2 Streptococcus sanguinis ATCC 29667: Fatty acid synthesis
Organism: Streptococcus sanguinis ATCC 29667
116 reactions and 6 genes.

reaction | equation | compartment | EC | gene rule | PMID
3OAS10M11: 10-methyl-undecanoyl-ACPmalonyl-[acyl-carrier-protein] C-acyltransferase (decarboxylating) | 10-methyl-undecanoyl-ACP + H+ + Malonyl-[acyl-carrier protein] => 12-methyl-3-oxo-tridecanoyl-ACP + acyl carrier protein + CO2 | cytosol | 2.3.1.41 | HMPREF8573_RS04850 and HMPREF8573_RS04875 | -
3OAR12M13: 12-methyl-3-oxo-tridecanoyl-ACPNADP+ oxidoreductase | 12-methyl-3-oxo-tridecanoyl-ACP + H+ + NADPH <=> 12-methyl-3-hydroxy-tridecanoyl-ACP + NADP+ | cytosol | 1.1.1.100 | HMPREF8573_RS04870 | -
3OAS12M13: 12-methyl-tridecanoyl-ACPmalonyl-[acyl-carrier-protein] C-acyltransferase (decarboxylating) | 12-methyl-tridecanoyl-ACP + H+ + Malonyl-[acyl-carrier protein] => 14-methyl-3-oxo-pentadecanoyl-ACP + acyl carrier protein + CO2 | cytosol | 2.3.1.41 | HMPREF8573_RS04850 and HMPREF8573_RS04875 | -
3OAR14M15: 14-methyl-3-oxo-pentadecanoyl-ACPNADP+ oxidoreductase | 14-methyl-3-oxo-pentadecanoyl-ACP + H+ + NADPH <=> 14-methyl-3-hydroxy-pentadecanoyl-ACP + NADP+ | cytosol | 1.1.1.100 | HMPREF8573_RS04870 | -
3OAS2M3: 2-methylpropionyl-ACPmalonyl-[acyl-carrier-protein] C-acyltransferase (decarboxylating) | 2-methylpropionyl-ACP,isobutyryl-ACP + H+ + Malonyl-[acyl-carrier protein] => 4-methyl-3-oxo-pentanoyl-ACP + acyl carrier protein + CO2 | cytosol | 2.3.1.41 | HMPREF8573_RS04850 and HMPREF8573_RS04875 | -
3OAR4M5: 4-methyl-3-oxo-pentanoyl-ACPNADP+ oxidoreductase | 4-methyl-3-oxo-pentanoyl-ACP + H+ + NADPH <=> 4-methyl-3-hydroxy-pentanoyl-ACP + NADP+ | cytosol | 1.1.1.100 | HMPREF8573_RS04870 | -
3OAS3M4: 3-methylbutanoyl-ACPmalonyl-[acyl-carrier-protein] C-acyltransferase (decarboxylating) | 3-methylbutanoyl-ACP,isovaleryl-ACP + H+ + Malonyl-[acyl-carrier protein] => 5-methyl-3-oxo-hexanoyl-ACP + acyl carrier protein + CO2 | cytosol | 2.3.1.41 | HMPREF8573_RS04850 and HMPREF8573_RS04875 | -
3OAR5M6: 5-methyl-3-oxo-hexanoyl-ACPNADP+ oxidoreductase | 5-methyl-3-oxo-hexanoyl-ACP + H+ + NADPH <=> 5-methyl-3-hydroxy-hexanoyl-ACP + NADP+ | cytosol | 1.1.1.100 | HMPREF8573_RS04870 | -
3HAD5M6: 5-methyl-3-hydroxy-hexanoyl-ACP hydro-lyase | 5-methyl-3-hydroxy-hexanoyl-ACP => 5-methyl-trans-hex-2-enoyl-ACP + H2O | cytosol | 4.2.1.59 | - | -
EAR5M6: 5mthex2eACP[c][e]:nad[c]P+ oxidoreductase (A-specific) | 5-methyl-trans-hex-2-enoyl-ACP + H+ + NADPH => 5-methyl-hexanoyl-ACP + NADP+ | cytosol | 1.3.1.10 | - | -
3OAS5M6: 5-methyl-hexanoyl-ACPmalonyl-[acyl-carrier-protein] C-acyltransferase (decarboxylating) | 5-methyl-hexanoyl-ACP + H+ + Malonyl-[acyl-carrier protein] => 7-methyl-3-oxo-octanoyl-ACP + acyl carrier protein + CO2 | cytosol | 2.3.1.41 | HMPREF8573_RS04875 and HMPREF8573_RS04850 | -
3OAR7M8: 7-methyl-3-oxo-octanoyl-ACPNADP+ oxidoreductase | 7-methyl-3-oxo-octanoyl-ACP + H+ + NADPH <=> 7-methyl-3-hydroxy-octanoyl-ACP + NADP+ | cytosol | 1.1.1.100 | HMPREF8573_RS04870 | -
3HAD7M8: 7-methyl-3-hydroxy-octanoyl-ACP hydro-lyase | 7-methyl-3-hydroxy-octanoyl-ACP => 7-methyl-trans-oct-2-enoyl-ACP + H2O | cytosol | 4.2.1.59 | - | -
EAR7M8: 7mtoct2eACP[c][e]:nad[c]P+ oxidoreductase (A-specific) | 7-methyl-trans-oct-2-enoyl-ACP + H+ + NADPH => 7-methyl-octanoyl-ACP + NADP+ | cytosol | 1.3.1.10 | - | -
3OAS7M8: 7-methyl-octanoyl-ACPmalonyl-[acyl-carrier-protein] C-acyltransferase (decarboxylating) | 7-methyl-octanoyl-ACP + H+ + Malonyl-[acyl-carrier protein] => 9-methyl-3-oxo-decanoyl-ACP + acyl carrier protein + CO2 | cytosol | 2.3.1.41 | HMPREF8573_RS04850 and HMPREF8573_RS04875 | -
3OAR9M10: 9-methyl-3-oxo-decanoyl-ACPNADP+ oxidoreductase | 9-methyl-3-oxo-decanoyl-ACP + H+ + NADPH <=> 9-methyl-3-hydroxy-decanoyl-ACP + NADP+ | cytosol | 1.1.1.100 | HMPREF8573_RS04870 | -
3HAD9M10: 9-methyl-3-hydroxy-decanoyl-ACP hydro-lyase | 9-methyl-3-hydroxy-decanoyl-ACP => 9-methyl-trans-dec-2-enoyl-ACP + H2O | cytosol | 4.2.1.59 | - | -
EAR9M10x: 9-methyl-trans-dec-2-enoyl-ACPNAD+ oxidoreductase (A-specific) | 9-methyl-trans-dec-2-enoyl-ACP + H+ + NADH => 9-methyl-decanoyl-ACP + NAD+ | cytosol | 1.3.1.9 | - | -
3OAS9M10: 9-methyl-decanoyl-ACPmalonyl-[acyl-carrier-protein] C-acyltransferase (decarboxylating) | 9-methyl-decanoyl-ACP + H+ + Malonyl-[acyl-carrier protein] => 11-methyl-3-oxo-dodecanoyl-ACP + acyl carrier protein + CO2 | cytosol | 2.3.1.41 | HMPREF8573_RS04850 and HMPREF8573_RS04875 | -
3OAR11M12: 11-methyl-3-oxo-dodecanoyl-ACPNADP+ oxidoreductase | 11-methyl-3-oxo-dodecanoyl-ACP + H+ + NADPH <=> 11-methyl-3-hydroxy-dodecanoyl-ACP + NADP+ | cytosol | 1.1.1.100 | HMPREF8573_RS04870 | -
3HAD11M12: 11-methyl-3-hydroxy-dodecanoyl-ACP hydro-lyase | 11-methyl-3-hydroxy-dodecanoyl-ACP => 11-methyl-trans-dodec-2-enoyl-ACP + H2O | cytosol | 4.2.1.59 | - | -
EAR11M12x: 11-methyl-trans-dodec-2-enoyl-ACPNAD+ oxidoreductase (A-specific) | 11-methyl-trans-dodec-2-enoyl-ACP + H+ + NADH => 11-methyl-dodecanoyl-ACP + NAD+ | cytosol | 1.3.1.9 | - | -
3OAS11M12: 11-methyl-dodecanoyl-ACPmalonyl-[acyl-carrier-protein] C-acyltransferase (decarboxylating) | 11-methyl-dodecanoyl-ACP + H+ + Malonyl-[acyl-carrier protein] => 13-methyl-3-oxo-tetra-decanoyl-ACP + acyl carrier protein + CO2 | cytosol | 2.3.1.41 | HMPREF8573_RS04875 and HMPREF8573_RS04850 | -
3OAR13M14: 13-methyl-3-oxo-tetra-decanoyl-ACPNADP+ oxidoreductase | 13-methyl-3-oxo-tetra-decanoyl-ACP + H+ + NADPH <=> 13-methyl-3-hydroxy-tetra-decanoyl-ACP + NADP+ | cytosol | 1.1.1.100 | HMPREF8573_RS04870 | -
3HAD13M14: 13-methyl-3-hydroxy-tetra-decanoyl-ACP hydro-lyase | 13-methyl-3-hydroxy-tetra-decanoyl-ACP => 13-methyl-trans-tetra-dec-2-enoyl-ACP + H2O | cytosol | 4.2.1.59 | - | -
EAR13M14x: 13-methyl-trans-tetra-dec-2-enoyl-ACPNAD+ oxidoreductase (A-specific) | 13-methyl-trans-tetra-dec-2-enoyl-ACP + H+ + NADH => 13-methyl-tetra-decanoyl-ACP + NAD+ | cytosol | 1.3.1.9 | - | -
3OAS13M14: 13-methyl-tetra-decanoyl-ACPmalonyl-[acyl-carrier-protein] C-acyltransferase (decarboxylating) | 13-methyl-tetra-decanoyl-ACP + H+ + Malonyl-[acyl-carrier protein] => 15-methyl-3-oxo-hexa-decanoyl-ACP + acyl carrier protein + CO2 | cytosol | 2.3.1.41 | HMPREF8573_RS04875 and HMPREF8573_RS04850 | -
3OAR15M16: 15-methyl-3-oxo-hexa-decanoyl-ACPNADP+ oxidoreductase | 15-methyl-3-oxo-hexa-decanoyl-ACP + H+ + NADPH <=> 15-methyl-3-hydroxy-hexa-decanoyl-ACP + NADP+ | cytosol | 1.1.1.100 | HMPREF8573_RS04870 | -
3HAD15M16: 15-methyl-3-hydroxy-hexa-decanoyl-ACP hydro-lyase | 15-methyl-3-hydroxy-hexa-decanoyl-ACP => 15-methyl-trans-hexa-dec-2-enoyl-ACP + H2O | cytosol | 4.2.1.59 | - | -
EAR15M16x: 15-methyl-trans-hexa-dec-2-enoyl-ACPNAD+ oxidoreductase (A-specific) | 15-methyl-trans-hexa-dec-2-enoyl-ACP + H+ + NADH => 15-methyl-hexa-decanoyl-ACP + NAD+ | cytosol | 1.3.1.9 | - | -
3OAS4M3O6: 4-methyl-3-oxo-hexanoyl-ACPmalonyl-[acyl-carrier-protein] C-acyltransferase (decarboxylating) | 2-methylbutanoyl-ACP,2-methylbutyryl-ACP + H+ + Malonyl-[acyl-carrier protein] => 4-methyl-3-oxo-hexanoyl-ACP + acyl carrier protein + CO2 | cytosol | 2.3.1.41 | HMPREF8573_RS04875 and HMPREF8573_RS04850 | -
3OAR4M6: 4-methyl-3-oxo-hexanoyl-ACPNADP+ oxidoreductase | 4-methyl-3-oxo-hexanoyl-ACP + H+ + NADPH <=> 4-methyl-3-hydroxy-hexanoyl-ACP + NADP+ | cytosol | 1.1.1.100 | HMPREF8573_RS04870 | -
3HAD4M6: 4-methyl-3-hydroxy-hexanoyl-ACP hydro-lyase | 4-methyl-3-hydroxy-hexanoyl-ACP => 4-methyl-trans-hex-2-enoyl-ACP + H2O | cytosol | 4.2.1.59 | - | -
EAR4M6: 4mthex2eACP[c][e]:nad[c]P+ oxidoreductase (A-specific) | 4-methyl-trans-hex-2-enoyl-ACP + H+ + NADPH => 4-methyl-hexanoyl-ACP + NADP+ | cytosol | 1.3.1.10 | - | -
3OAS4M6: 4-methyl-hexanoyl-ACPmalonyl-[acyl-carrier-protein] C-acyltransferase (decarboxylating) | 4-methyl-hexanoyl-ACP + H+ + Malonyl-[acyl-carrier protein] => 6-methyl-3-oxo-octanoyl-ACP + acyl carrier protein + CO2 | cytosol | 2.3.1.41 | HMPREF8573_RS04875 and HMPREF8573_RS04850 | -
3OAR6M8: 6-methyl-3-oxo-octanoyl-ACPNADP+ oxidoreductase | 6-methyl-3-oxo-octanoyl-ACP + H+ + NADPH <=> 6-methyl-3-hydroxy-octanoyl-ACP + NADP+ | cytosol | 1.1.1.100 | HMPREF8573_RS04870 | -
3HAD6M8: 6-methyl-3-hydroxy-octanoyl-ACP hydro-lyase | 6-methyl-3-hydroxy-octanoyl-ACP => 6-methyl-trans-oct-2-enoyl-ACP + H2O | cytosol | 4.2.1.59 | - | -
EAR6M8x: 6-methyl-trans-oct-2-enoyl-ACPNAD+ oxidoreductase (A-specific) | 6-methyl-trans-oct-2-enoyl-ACP + H+ + NADH => 6-methyl-octanoyl-ACP + NAD+ | cytosol | 1.3.1.9 | - | -
3OAS6M8: 6-methyl-octanoyl-ACPmalonyl-[acyl-carrier-protein] C-acyltransferase (decarboxylating) | 6-methyl-octanoyl-ACP + H+ + Malonyl-[acyl-carrier protein] => 8-methyl-3-oxo-decanoyl-ACP + acyl carrier protein + CO2 | cytosol | 2.3.1.41 | HMPREF8573_RS04875 and HMPREF8573_RS04850 | -
3OAR8M10: 8-methyl-3-oxo-decanoyl-ACPNADP+ oxidoreductase | 8-methyl-3-oxo-decanoyl-ACP + H+ + NADPH <=> 8-methyl-3-hydroxy-decanoyl-ACP + NADP+ | cytosol | 1.1.1.100 | HMPREF8573_RS04870 | -
3HAD8M10: 8-methyl-3-hydroxy-decanoyl-ACP hydro-lyase | 8-methyl-3-hydroxy-decanoyl-ACP => 8-methyl-trans-dec-2-enoyl-ACP + H2O | cytosol | 4.2.1.59 | - | -
EAR8M10x: 8-methyl-trans-dec-2-enoyl-ACPNAD+ oxidoreductase (A-specific) | 8-methyl-trans-dec-2-enoyl-ACP + H+ + NADH => 8-methyl-decanoyl-ACP + NAD+ | cytosol | 1.3.1.9 | - | -
3OAS8M10: 8-methyl-decanoyl-ACPmalonyl-[acyl-carrier-protein] C-acyltransferase (decarboxylating) | 8-methyl-decanoyl-ACP + H+ + Malonyl-[acyl-carrier protein] => 10-methyl-3-oxo-dodecanoyl-ACP + acyl carrier protein + CO2 | cytosol | 2.3.1.41 | HMPREF8573_RS04875 and HMPREF8573_RS04850 | -
3OAR10M12: 10-methyl-3-oxo-dodecanoyl-ACPNADP+ oxidoreductase | 10-methyl-3-oxo-dodecanoyl-ACP + H+ + NADPH <=> 10-methyl-3-hydroxy-dodecanoyl-ACP + NADP+ | cytosol | 1.1.1.100 | HMPREF8573_RS04870 | -
3HAD10M12: 10-methyl-3-hydroxy-dodecanoyl-ACP hydro-lyase | 10-methyl-3-hydroxy-dodecanoyl-ACP => 10-methyl-trans-dodec-2-enoyl-ACP + H2O | cytosol | 4.2.1.59 | - | -
EAR10M12: 10mtddec2eACP[c][e]:nad[c]P+ oxidoreductase (A-specific) | 10-methyl-trans-dodec-2-enoyl-ACP + H+ + NADPH => 10-methyl-dodecanoyl-ACP + NADP+ | cytosol | 1.3.1.10 | - | -
3OAS10M12: 10-methyl-dodecanoyl-ACPmalonyl-[acyl-carrier-protein] C-acyltransferase (decarboxylating) | 10-methyl-dodecanoyl-ACP + H+ + Malonyl-[acyl-carrier protein] => 12-methyl-3-oxo-tetra-decanoyl-ACP + acyl carrier protein + CO2 | cytosol | 2.3.1.41 | HMPREF8573_RS04850 and HMPREF8573_RS04875 | -
3OAR12M14: 12-methyl-3-oxo-tetra-decanoyl-ACPNADP+ oxidoreductase | 12-methyl-3-oxo-tetra-decanoyl-ACP + H+ + NADPH <=> 12-methyl-3-hydroxy-tetra-decanoyl-ACP + NADP+ | cytosol | 1.1.1.100 | HMPREF8573_RS04870 | -
3HAD12M14: 12-methyl-3-hydroxy-tetra-decanoyl-ACP hydro-lyase | 12-methyl-3-hydroxy-tetra-decanoyl-ACP => 12-methyl-trans-tetra-dec-2-enoyl-ACP + H2O | cytosol | 4.2.1.59 | - | -
EAR12M14x: 12-methyl-trans-tetra-dec-2-enoyl-ACPNAD+ oxidoreductase (A-specific) | 12-methyl-trans-tetra-dec-2-enoyl-ACP + H+ + NADH => 12-methyl-tetra-decanoyl-ACP + NAD+ | cytosol | 1.3.1.9 | - | -
3OAS12M14: 12-methyl-tetra-decanoyl-ACPmalonyl-[acyl-carrier-protein] C-acyltransferase (decarboxylating) | 12-methyl-tetra-decanoyl-ACP + H+ + Malonyl-[acyl-carrier protein] => 14-methyl-3-oxo-hexa-decanoyl-ACP + acyl carrier protein + CO2 | cytosol | 2.3.1.41 | HMPREF8573_RS04850 and HMPREF8573_RS04875 | -
3OAR14M16: 14-methyl-3-oxo-hexa-decanoyl-ACPNADP+ oxidoreductase | 14-methyl-3-oxo-hexa-decanoyl-ACP + H+ + NADPH <=> 14-methyl-3-hydroxy-hexa-decanoyl-ACP + NADP+ | cytosol | 1.1.1.100 | HMPREF8573_RS04870 | -
3HAD14M16: 14-methyl-3-hydroxy-hexa-decanoyl-ACP hydro-lyase | 14-methyl-3-hydroxy-hexa-decanoyl-ACP => 14-methyl-trans-hexa-dec-2-enoyl-ACP + H2O | cytosol | 4.2.1.59 | - | -
EAR14M16: 14mtpalm2eACP[c][e]:nad[c]P+ oxidoreductase (A-specific) | 14-methyl-trans-hexa-dec-2-enoyl-ACP + H+ + NADPH => 14-methyl-hexa-decanoyl-ACP + NADP+ | cytosol | 1.3.1.10 | - | -
3OAS4M5: 4-methyl-pentanoyl-ACPmalonyl-[acyl-carrier-protein] C-acyltransferase (decarboxylating) | 4-methyl-pentanoyl-ACP + H+ + Malonyl-[acyl-carrier protein] => 6-methyl-3-oxo-heptanoyl-ACP + acyl carrier protein + CO2 | cytosol | 2.3.1.41 | HMPREF8573_RS04875 and HMPREF8573_RS04850 | -
3OAR6M7: 6-methyl-3-oxo-heptanoyl-ACPNADP+ oxidoreductase | 6-methyl-3-oxo-heptanoyl-ACP + H+ + NADPH <=> 6-methyl-3-hydroxy-heptanoyl-ACP + NADP+ | cytosol | 1.1.1.100 | HMPREF8573_RS04870 | -
3OAS6M7: 6-methyl-heptanoyl-ACPmalonyl-[acyl-carrier-protein] C-acyltransferase (decarboxylating) | 6-methyl-heptanoyl-ACP + H+ + Malonyl-[acyl-carrier protein] => 8-methyl-3-oxo-nonanoyl-ACP + acyl carrier protein + CO2 | cytosol | 2.3.1.41 | HMPREF8573_RS04875 and HMPREF8573_RS04850 | -
3OAR8M9: 8-methyl-3-oxo-nonanoyl-ACPNADP+ oxidoreductase | 8-methyl-3-oxo-nonanoyl-ACP + H+ + NADPH <=> 8-methyl-3-hydroxy-nonanoyl-ACP + NADP+ | cytosol | 1.1.1.100 | HMPREF8573_RS04870 | -
3OAS8M9: 8-methyl-nonanoyl-ACPmalonyl-[acyl-carrier-protein] C-acyltransferase (decarboxylating) | 8-methyl-nonanoyl-ACP + H+ + Malonyl-[acyl-carrier protein] => 10-methyl-3-oxo-undecanoyl-ACP + acyl carrier protein + CO2 | cytosol | 2.3.1.41 | HMPREF8573_RS04850 and HMPREF8573_RS04875 | -
3OAR10M11: 10-methyl-3-oxo-undecanoyl-ACPNADP+ oxidoreductase | 10-methyl-3-oxo-undecanoyl-ACP + H+ + NADPH <=> 10-methyl-3-hydroxy-undecanoyl-ACP + NADP+ | cytosol | 1.1.1.100 | HMPREF8573_RS04870 | -
ECOAH1: 3-hydroxyacyl-CoA dehydratase (3-hydroxybutanoyl-CoA) | (S)-3-hydroxybutanoyl-CoA(4-) <=> crotonoyl-CoA(4-) + H2O | cytosol | 4.2.1.17 | WP_002925837.1 | -
ECOAH12: 3-hydroxyacyl-CoA dehydratase (3-hydroxyisobutyryl-CoA) | 2-Methylprop-2-enoyl-CoA + H2O => (S)-3-Hydroxyisobutyryl-CoA | cytosol | 4.2.1.17 | WP_002925837.1 | -
ECOAH3: 3-hydroxyacyl-CoA dehydratase (3-hydroxyoctanoyl-CoA) | (S)-3-Hydroxyoctanoyl-CoA <=> H2O + trans-Oct-2-enoyl-CoA | cytosol | 4.2.1.17 | WP_002925837.1 | -
ACOAD3rev: acyl-CoA dehydrogenase (octanoyl-CoA), reversed | H+ + NADH + trans-Oct-2-enoyl-CoA => NAD+ + Octanoyl-CoA (n-C8:0CoA) | cytosol | 1.3.8.7, 1.3.8.8 | HMPREF8573_RS04910 | -
ECOAH4: 3-hydroxyacyl-CoA dehydratase (3-hydroxydecanoyl-CoA) | (S)-3-Hydroxydecanoyl-CoA <=> trans-Dec-2-enoyl-CoA + H2O | cytosol | 4.2.1.17 | WP_002925837.1 | -
ACOAD4rev: acyl-CoA dehydrogenase (decanoyl-CoA), reversed | trans-Dec-2-enoyl-CoA + H+ + NADH => Decanoyl-CoA (n-C10:0CoA) + NAD+ | cytosol | 1.3.8.7, 1.3.8.8 | HMPREF8573_RS04910 | -
ECOAH5: 3-hydroxyacyl-CoA dehydratase (3-hydroxydodecanoyl-CoA) | (S)-3-Hydroxydodecanoyl-CoA <=> trans-Dodec-2-enoyl-CoA + H2O | cytosol | 4.2.1.17 | WP_002925837.1 | -
ACOAD5rev: acyl-CoA dehydrogenase (dodecanoyl-CoA), reversed | trans-Dodec-2-enoyl-CoA + H+ + NADH => Dodecanoyl-CoA (n-C12:0CoA) + NAD+ | cytosol | 1.3.8.7, 1.3.8.8 | HMPREF8573_RS04910 | -
ECOAH6: 3-hydroxyacyl-CoA dehydratase (3-hydroxytetradecanoyl-CoA) | (S)-3-Hydroxytetradecanoyl-CoA <=> H2O + trans-Tetradec-2-enoyl-CoA | cytosol | 4.2.1.17 | WP_002925837.1 | -
ACOAD6rev: acyl-CoA dehydrogenase (tetradecanoyl-CoA), reversed | H+ + NADH + trans-Tetradec-2-enoyl-CoA => NAD+ + Tetradecanoyl-CoA (n-C14:0CoA) | cytosol | 1.3.8.7, 1.3.8.8 | HMPREF8573_RS04910 | -
ECOAH7: 3-hydroxyacyl-CoA dehydratase (3-hydroxyhexadecanoyl-CoA) | (S)-3-Hydroxyhexadecanoyl-CoA <=> H2O + trans-Hexadec-2-enoyl-CoA | cytosol | 4.2.1.17 | WP_002925837.1 | -
ACOAD7i: acyl-CoA dehydrogenase (hexadecanoyl-CoA), irreversible | H+ + trans-Hexadec-2-enoyl-CoA + NADH => NAD+ + Palmitoyl-CoA (n-C16:0CoA) | cytosol | 1.3.8.7, 1.3.8.8 | HMPREF8573_RS04910 | -
ECOAH9: 2-Methylprop-2-enoyl-CoA (2-Methylbut-2-enoyl-CoA) | 2-methylcrotonoyl-CoA(4-) + H2O <=> (2S,3S)-3-hydroxy-2-methylbutanoyl-CoA(4-) | cytosol | 4.2.1.17 | WP_002925837.1 | -
FACOAL140i: Fatty-Acid- Coenzyme A Ligase (Tetradecanoate) | ATP + CoA + tetradecanoate (n-C14:0) => AMP + Diphosphate + Tetradecanoyl-CoA (n-C14:0CoA) | cytosol | 6.2.1.3 | HMPREF8573_RS09955 | -
FACOAL160i: C160 Fatty Acid Activation | ATP + CoA + Hexadecanoate (n-C16:0) => AMP + Palmitoyl-CoA (n-C16:0CoA) + Diphosphate | cytosol | 6.2.1.3 | HMPREF8573_RS09955 | -
FACOAL161: Fatty-Acid- Coenzyme A Ligase (Hexadecenoate) | ATP + CoA + Hexadecenoate (n-C16:1) <=> AMP + Hexadecenoyl-CoA (n-C16:1CoA) + Diphosphate | cytosol | - | HMPREF8573_RS09955 | -
FACOAL180i: C180 Fatty Acid Activation | ATP + CoA + octadecanoate (n-C18:0) => AMP + Diphosphate + Stearoyl-CoA (n-C18:0CoA) | cytosol | 6.2.1.3 | HMPREF8573_RS09955 | -
FACOAL181i: C181 Fatty Acid Activation | ATP + CoA + octadecenoate (n-C18:1) => AMP + Octadecenoyl-CoA (n-C18:1CoA) + Diphosphate | cytosol | 6.2.1.3 | HMPREF8573_RS09955 | -
FACOALAI15: fatty-acid--CoA ligase (ANTEISO15) | ATP + CoA + Fatty acid (Anteiso-C15:0) <=> fa4coa,Anteiso-C15:0 CoA Anteisopentadecanoyl-CoA + AMP + Diphosphate | cytosol | 6.2.1.3 | HMPREF8573_RS09955 | -
FACOALAI17: fatty-acid--CoA ligase (ANTEISO17) | ATP + CoA + Fatty acid (Anteiso-C17:0) <=> fa12coa,Anteiso-C17:0 CoA Anteisoheptadecanoyl-CoA + AMP + Diphosphate | cytosol | 6.2.1.3 | HMPREF8573_RS09955 | -
FACOALI14: fatty-acid--CoA ligase (ISO14) | ATP + CoA + Fatty acid (Iso-C14:0) <=> AMP + fa1coa,Iso-C14:0 CoA Isotetradecanoyl-CoA + Diphosphate | cytosol | 6.2.1.3 | HMPREF8573_RS09955 | -
FACOALI15: fatty-acid--CoA ligase (ISO15) | ATP + CoA + Fatty acid (Iso-C15:0) <=> AMP + fa3coa,Iso-C15:0 CoA Isopentadecanoyl-CoA + Diphosphate | cytosol | 6.2.1.3 | HMPREF8573_RS09955 | -
FACOALI16: fatty-acid--CoA ligase (ISO16) | ATP + CoA + Fatty acid (iso-C16:0) <=> AMP + fa6coa,Iso-C16:0 CoA Isohexadecanoyl-CoA + Diphosphate | cytosol | 6.2.1.3 | HMPREF8573_RS09955 | -
FACOALI17: fatty-acid--CoA ligase (ISO17) | ATP + CoA + Fatty acid (Iso-C17:0) <=> AMP + fa11coa, Iso-C17:0 CoA Isoheptadecanoyl-CoA + Diphosphate | cytosol | 6.2.1.3 | HMPREF8573_RS09955 | -
KAS14: beta-ketoacyl-ACP synthase | Acetyl-ACP + H+ + Malonyl-[acyl-carrier protein] => acyl carrier protein + Acetoacetyl-ACP + CO2 | cytosol | 2.3.1.41 | HMPREF8573_RS04850 and HMPREF8573_RS04875 | -
3OAR40: 3-oxoacyl-[acyl-carrier-protein] reductase (n-C4:0) | Acetoacetyl-ACP + H+ + NADPH <=> (3R)-3-Hydroxyacyl-[acyl-carrier protein] + NADP+ | cytosol | 1.1.1.100 | HMPREF8573_RS04870 | -
3HAD40: 3-hydroxyacyl-[acyl-carrier-protein] dehydratase (n-C4:0) | (3R)-3-Hydroxyacyl-[acyl-carrier protein] => But-2-enoyl-[acyl-carrier protein] + H2O | cytosol | 4.2.1.59 | - | -
EAR40x: enoyl-[acyl-carrier-protein] reductase (NADH) (n-C4:0) | But-2-enoyl-[acyl-carrier protein] + H+ + NADH => Butyryl-ACP (n-C4:0ACP) + NAD+ | cytosol | 1.3.1.9 | - | -
3OAS60: 3-oxoacyl-[acyl-carrier-protein] synthase (n-C6:0) | Butyryl-ACP (n-C4:0ACP) + H+ + Malonyl-[acyl-carrier protein] => 3-Oxohexanoyl-[acyl-carrier protein] + acyl carrier protein + CO2 | cytosol | 2.3.1.41 | HMPREF8573_RS04875 and HMPREF8573_RS04850 | -
3OAR60: 3-oxoacyl-[acyl-carrier-protein] reductase (n-C6:0) | 3-Oxohexanoyl-[acyl-carrier protein] + H+ + NADPH <=> (R)-3-Hydroxyhexanoyl-[acyl-carrier protein] + NADP+ | cytosol | 1.1.1.100 | HMPREF8573_RS04870 | -
3HAD60: 3-hydroxyacyl-[acyl-carrier-protein] dehydratase (n-C6:0) | (R)-3-Hydroxyhexanoyl-[acyl-carrier protein] => H2O + trans-Hex-2-enoyl-[acyl-carrier protein] | cytosol | 4.2.1.59 | - | -
EAR60x: enoyl-[acyl-carrier-protein] reductase (NADH) (n-C6:0) | H+ + NADH + trans-Hex-2-enoyl-[acyl-carrier protein] => Hexanoyl-ACP (n-C6:0ACP) + NAD+ | cytosol | 1.3.1.9 | - | -
3OAS80: 3-oxoacyl-[acyl-carrier-protein] synthase (n-C8:0) | H+ + Hexanoyl-ACP (n-C6:0ACP) + Malonyl-[acyl-carrier protein] => 3-Oxooctanoyl-[acyl-carrier protein] + acyl carrier protein + CO2 | cytosol | 2.3.1.41 | HMPREF8573_RS04850 and HMPREF8573_RS04875 | -
3OAR80: 3-oxoacyl-[acyl-carrier-protein] reductase (n-C8:0) | 3-Oxooctanoyl-[acyl-carrier protein] + H+ + NADPH <=> (R)-3-Hydroxyoctanoyl-[acyl-carrier protein] + NADP+ | cytosol | 1.1.1.100 | HMPREF8573_RS04870 | -
3HAD80: 3-hydroxyacyl-[acyl-carrier-protein] dehydratase (n-C8:0) | (R)-3-Hydroxyoctanoyl-[acyl-carrier protein] => H2O + trans-Oct-2-enoyl-[acyl-carrier protein] | cytosol | 4.2.1.59 | - | -
EAR80x: enoyl-[acyl-carrier-protein] reductase (NADH) (n-C8:0) | H+ + NADH + trans-Oct-2-enoyl-[acyl-carrier protein] => NAD+ + Octanoyl-ACP (n-C8:0ACP) | cytosol | 1.3.1.9 | - | -
3OAS100: 3-oxoacyl-[acyl-carrier-protein] synthase (n-C10:0) | H+ + Malonyl-[acyl-carrier protein] + Octanoyl-ACP (n-C8:0ACP) => 3-Oxodecanoyl-[acyl-carrier protein] + acyl carrier protein + CO2 | cytosol | 2.3.1.41 | HMPREF8573_RS04850 and HMPREF8573_RS04875 | -
3OAR100: 3-oxoacyl-[acyl-carrier-protein] reductase (n-C10:0) | 3-Oxodecanoyl-[acyl-carrier protein] + H+ + NADPH <=> (R)-3-Hydroxydecanoyl-[acyl-carrier protein] + NADP+ | cytosol | 1.1.1.100 | HMPREF8573_RS04870 | -
3HAD100: 3-hydroxyacyl-[acyl-carrier-protein] dehydratase (n-C10:0) | (R)-3-Hydroxydecanoyl-[acyl-carrier protein] => H2O + trans-Dec-2-enoyl-[acyl-carrier protein] | cytosol | 4.2.1.59 | - | -
EAR100x: enoyl-[acyl-carrier-protein] reductase (NADH) (n-C10:0) | H+ + NADH + trans-Dec-2-enoyl-[acyl-carrier protein] => Decanoyl-ACP (n-C10:0ACP) + NAD+ | cytosol | 1.3.1.9 | - | -
3OAS120: 3-oxoacyl-[acyl-carrier-protein] synthase (n-C12:0) | Decanoyl-ACP (n-C10:0ACP) + H+ + Malonyl-[acyl-carrier protein] => 3-Oxododecanoyl-[acyl-carrier protein] + acyl carrier protein + CO2 | cytosol | 2.3.1.41 | HMPREF8573_RS04850 and HMPREF8573_RS04875 | -
3OAR120: 3-oxoacyl-[acyl-carrier-protein] reductase (n-C12:0) | 3-Oxododecanoyl-[acyl-carrier protein] + H+ + NADPH <=> (R)-3-Hydroxydodecanoyl-[acyl-carrier protein] + NADP+ | cytosol | 1.1.1.100 | HMPREF8573_RS04870 | -
3HAD120: 3-hydroxyacyl-[acyl-carrier-protein] dehydratase (n-C12:0) | (R)-3-Hydroxydodecanoyl-[acyl-carrier protein] => H2O + trans-Dodec-2-enoyl-[acyl-carrier protein] | cytosol | 4.2.1.59 | - | -
EAR120x: enoyl-[acyl-carrier-protein] reductase (NADH) (n-C12:0) | H+ + NADH + trans-Dodec-2-enoyl-[acyl-carrier protein] => Dodecanoyl-ACP (n-C12:0ACP) + NAD+ | cytosol | 1.3.1.9 | - | -
3OAS140: 3-oxoacyl-[acyl-carrier-protein] synthase (n-C14:0) | Dodecanoyl-ACP (n-C12:0ACP) + H+ + Malonyl-[acyl-carrier protein] => 3-Oxotetradecanoyl-[acyl-carrier protein] + acyl carrier protein + CO2 | cytosol | 2.3.1.41 | HMPREF8573_RS04850 and HMPREF8573_RS04875 | -
3OAR140: 3-oxoacyl-[acyl-carrier-protein] reductase (n-C14:0) | 3-Oxotetradecanoyl-[acyl-carrier protein] + H+ + NADPH <=> (R)-3-Hydroxytetradecanoyl-[acyl-carrier protein] + NADP+ | cytosol | 1.1.1.100 | HMPREF8573_RS04870 | -
3HAD140: 3-hydroxyacyl-[acyl-carrier-protein] dehydratase (n-C14:0) | (R)-3-Hydroxytetradecanoyl-[acyl-carrier protein] => H2O + trans-Tetradec-2-enoyl-[acyl-carrier protein] | cytosol | 4.2.1.59 | - | -
EAR140x: enoyl-[acyl-carrier-protein] reductase (NADH) (n-C14:0) | H+ + NADH + trans-Tetradec-2-enoyl-[acyl-carrier protein] => Myristoyl-ACP (n-C14:0ACP) + NAD+ | cytosol | 1.3.1.9 | - | -
3OAS160: 3-oxoacyl-[acyl-carrier-protein] synthase (n-C16:0) | H+ + Malonyl-[acyl-carrier protein] + Myristoyl-ACP (n-C14:0ACP) => 3-Oxohexadecanoyl-[acyl-carrier protein] + acyl carrier protein + CO2 | cytosol | 2.3.1.41 | HMPREF8573_RS04850 and HMPREF8573_RS04875 | -
3OAR160: 3-oxoacyl-[acyl-carrier-protein] reductase (n-C16:0) | 3-Oxohexadecanoyl-[acyl-carrier protein] + H+ + NADPH <=> R-3-hydroxypalmitoyl-[acyl-carrier protein] + NADP+ | cytosol | 1.1.1.100 | HMPREF8573_RS04870 | -
3HAD160: 3-hydroxyacyl-[acyl-carrier-protein] dehydratase (n-C16:0) | R-3-hydroxypalmitoyl-[acyl-carrier protein] => H2O + trans-Hexadec-2-enoyl-[acyl-carrier protein] | cytosol | 4.2.1.59 | - | -
EAR160x: enoyl-[acyl-carrier-protein] reductase (NADH) (n-C16:0) | H+ + NADH + trans-Hexadec-2-enoyl-[acyl-carrier protein] => NAD+ + Palmitoyl-ACP (n-C16:0ACP) | cytosol | 1.3.1.9 | - | -
3OAS180: 3-oxoacyl-[acyl-carrier-protein] synthase (n-C18:0) | H+ + Malonyl-[acyl-carrier protein] + Palmitoyl-ACP (n-C16:0ACP) => 3-Oxooctadecanoyl-[acyl-carrier protein] + acyl carrier protein + CO2 | cytosol | 2.3.1.41 | HMPREF8573_RS04850 and HMPREF8573_RS04875 | -
3OAR180: 3-oxoacyl-[acyl-carrier-protein] reductase (n-C18:0) | 3-Oxooctadecanoyl-[acyl-carrier protein] + H+ + NADPH <=> (R)-3-Hydroxyoctadecanoyl-[acyl-carrier protein] + NADP+ | cytosol | 1.1.1.100 | HMPREF8573_RS04870 | -
3HAD180: 3-hydroxyacyl-[acyl-carrier-protein] dehydratase (n-C18:0) | (R)-3-Hydroxyoctadecanoyl-[acyl-carrier protein] => H2O + trans-octadec-2-enoyl-[acyl-carrier protein] | cytosol | 4.2.1.59 | - | -
EAR180x: enoyl-[acyl-carrier-protein] reductase (NADH) (n-C18:0) | H+ + NADH + trans-octadec-2-enoyl-[acyl-carrier protein] => NAD+ + Octadecanoyl-ACP (n-C18:0ACP) | cytosol | 1.3.1.9 | - | -